iCre1355_hetero (pramotec/GSMN_chlamy): Porphyrin and chlorophyll metabolism
Organism: Chlamydomonas reinhardtii
58 reactions and 65 genes.

1. heme c ligase (mitochondria) (HEMELm), EC 4.4.1.17
   Apocytochrome c + Protoheme <=> Cytochrome c  (mitochondria)
   Genes: Cre12.g525700.t1.2 or Cre16.g690050.t1.2

2. chlorophyllase (CHLASE), EC 3.1.1.14
   Chlorophyll a + H2O => Chlorophyllide a + Phytol  (chloroplast)
   Genes: Cre12.g484750.t1.1 or Cre03.g148750.t1.2

3. chlorophyllide a demetalase (CHLDADMT)
   Chlorophyllide a <=> Pheophorbide a + Magnesium  (chloroplast)

4. Mg-protoporphyrin IX magnesium-lyase (MPML), EC 6.6.1.1
   ATP + Protoporphyrin IX + Magnesium + H2O => ADP + Phosphate + Magnesium protoporphyrin IX + H+  (chloroplast)
   Genes: Cre05.g242000.t1.2 and (Cre11.g477625.t1.1 or Cre07.g325500.t1.1) and (Cre06.g306300.t1.2 or Cre12.g510800.t1.2)

5. S-adenosyl-L-methionine:Mg-protoporphyrin IX methyltransferase (MPMT)
   S-Adenosyl-L-methionine + Magnesium protoporphyrin IX <=> S-Adenosyl-L-homocysteine + Magnesium protoporphyrin IX monomethyl ester + H+  (chloroplast)
   Genes: Cre12.g498550.t1.1

6. Mg-protoporphyrin IX monomethyl ester (oxidative) cyclase I (MPMECY1)
   Magnesium protoporphyrin IX monomethyl ester + NADPH + H+ + O2 => 13(1)-Hydroxy-magnesium-protoporphyrin IX 13-monomethyl ester + NADP+ + H2O  (chloroplast)
   Genes: Cre12.g510050.t1.2 or (Cre07.g346050.t1.2 or Cre07.g346050.t2.1)

7. Mg-protoporphyrin IX monomethyl ester (oxidative) cyclase II (MPMECY2), EC 1.14.13.81
   13(1)-Hydroxy-magnesium-protoporphyrin IX 13-monomethyl ester + NADPH + 2 H+ + O2 => 13(1)-Oxo-magnesium-protoporphyrin IX 13-monomethyl ester + NADP+ + 2 H2O  (chloroplast)
   Genes: Cre12.g510050.t1.2 or (Cre07.g346050.t1.2 or Cre07.g346050.t2.1)

8. Mg-protoporphyrin IX monomethyl ester (oxidative) cyclase III (MPMECY3)
   13(1)-Oxo-magnesium-protoporphyrin IX 13-monomethyl ester + NADPH + O2 => Divinylprotochlorophyllide a + NADP+ + 2 H2O  (chloroplast)
   Genes: Cre12.g510050.t1.2 or (Cre07.g346050.t1.2 or Cre07.g346050.t2.1)

9. divinylprotochlorophyllide vinyl-reductase (DVPCHLDR)
   Divinylprotochlorophyllide a + NADPH + H+ <=> Protochlorophyllide a + NADP+  (chloroplast)
   Genes: Cre01.g042800.t1.2

10. protochlorophyllide oxidoreductase (light-dependent, 450 nm) (PCHLD450OR)
   Protochlorophyllide a + NADPH + H+ + photon (417 to 472 nm, indigo/blue) => Chlorophyllide a + NADP+  (chloroplast)
   Genes: Cre01.g015350.t1.1

11. chlorophyllide a oxidase (CHLDAO)
   Chlorophyllide a + O2 <=> Chlorophyllide b + H2O  (chloroplast)
   Genes: Cre01.g043350.t1.2

12. 7(1)-hydroxychlorophyllide-a:NADP+ oxidoreductase (HCHLDAOR)
   Chlorophyllide b + NADPH + H+ => 7(1)-Hydroxychlorophyllide a + NADP+  (chloroplast)
   Genes: Cre12.g517700.t1.2 or Cre14.g608800.t1.2

13. divinyl chlorophyllide vinyl-reductase (DVCHLDR), EC 1.3.1.75
   Divinyl chlorophyllide a + NADPH + H+ <=> Chlorophyllide a + NADP+  (chloroplast)
   Genes: Cre01.g042800.t1.2

14. protochlorophyllide oxidoreductase (light-dependent, 648 nm) (PCHLD646OR)
   Protochlorophyllide a + NADPH + H+ + photon (608 to 666 nm, orange/red) => Chlorophyllide a + NADP+  (chloroplast)
   Genes: Cre01.g015350.t1.1

15. protochlorophyllide reductase (light-independent) (PCHLDR)
   Protochlorophyllide a + 2 ATP + 2 H2O + Reduced ferredoxin => Chlorophyllide a + 2 ADP + 2 Phosphate + Oxidized ferredoxin + 2 H+  (chloroplast)
   Genes: Cre03.g193950.t1.2 and chlB [ChreCp003] and chlL [ChreCp009] and chlN [ChreCp056]

16. divinylprotochlorophyllide oxidoreductase (light-dependent, 450 nm) (DVPCHLD450OR)
   Divinylprotochlorophyllide a + NADPH + H+ + photon (417 to 472 nm, indigo/blue) => Divinyl chlorophyllide a + NADP+  (chloroplast)
   Genes: Cre01.g015350.t1.1

17. divinylprotochlorophyllide oxidoreductase (light-dependent, 648 nm) (DVPCHLD646OR)
   Divinylprotochlorophyllide a + NADPH + H+ + photon (608 to 666 nm, orange/red) => Divinyl chlorophyllide a + NADP+  (chloroplast)
   Genes: Cre01.g015350.t1.1

18. pheophorbide demethoxycarbonylase (PHPHBDDMC)
   Pheophorbide a + 3 H+ <=> Pyropheophorbide a + methyl formate  (chloroplast)

19. Phytol kinase (PHYTOLK)
   Phytol + CTP => 2 H+ + Phytyl phosphate + CDP  (chloroplast)
   Genes: Cre09.g396250.t1.2 or Cre06.g262450.t1.1

20. chlorophyll a synthase (geranylgeranyl) (CHLASG), EC 2.5.1, 2.5.1.62
   Chlorophyllide a + Geranylgeranyl diphosphate => geranylgeranyl-Chlorophyllide a + Diphosphate + H+  (thylakoid Lumen)
   Genes: Cre06.g294750.t1.2

21. geranylgeranyl-chlorophyllide a reductase (GGCHLDAR), EC 1.3.1.83
   geranylgeranyl-Chlorophyllide a + 3 H+ + 3 NADPH => Chlorophyll a + 3 NADP+  (thylakoid Lumen)
   Genes: Cre01.g050950.t1.2

22. chlorophyll a demetalase (CHLADMT)
   Chlorophyll a + H+ <=> Pheophytin a + Magnesium  (thylakoid Lumen)
   Genes: PSBW

23. chlorophyll a epimerase (CHLAE)
   Chlorophyll a <=> Chlorophyll a'  (thylakoid Lumen)
   Genes: Cre10.g420350.t1.2 and Cre12.g486300.t1.2 and Cre12.g560950.t1.2 and Cre17.g724300.t1.2 and Cre02.g082500.t1.1 and Cre03.g165100.t1.2 and Cre09.g412100.t1.2 and Cre05.g238332.t1.1

24. chlorophyll a synthase (phytyl) (CHLASP), EC 2.5.1.62
   Chlorophyllide a + Phytyl diphosphate => Chlorophyll a + Diphosphate + H+  (thylakoid Lumen)
   Genes: Cre06.g294750.t1.2

25. chlorophyll b synthase (geranylgeranyl) (CHLBSG)
   Chlorophyllide b + Geranylgeranyl diphosphate => geranylgeranyl-Chlorophyllide b + Diphosphate + H+  (thylakoid Lumen)
   Genes: Cre06.g294750.t1.2

26. geranylgeranyl-chlorophyllide b reductase (GGCHLDBR)
   geranylgeranyl-Chlorophyllide b + 3 H+ + 3 NADPH => Chlorophyll b + 3 NADP+  (thylakoid Lumen)
   Genes: Cre01.g050950.t1.2

27. chlorophyll b synthase (phytyl) (CHLBSP), EC 2.5.1.62
   Chlorophyllide b + Phytyl diphosphate => Chlorophyll b + Diphosphate + H+  (thylakoid Lumen)
   Genes: Cre06.g294750.t1.2

28. heme o synthase (mitochondria) (HEMEOSm), EC 2.5.1.-
   trans,trans-Farnesyl diphosphate + H2O + Protoheme => Heme O + Diphosphate + H+  (mitochondria)
   Genes: Cre12.g516350.t1.2

29. heme a synthase (mitochondria) (HEMEASm), EC 1.3
   H2O + Heme O => 5 H+ + Heme A  (mitochondria)
   Genes: Cre02.g082700.t1.2

30. heme oxygenase (HOXG), EC 1.14.99.3
   3 H+ + 3 NADPH + 3 O2 + Protoheme => Biliverdin + Carbon monoxide + Fe2+ + 3 H2O + 3 NADP+  (cytosol)
   Genes: Cre11.g467753.t1.1

31. coproporphyrinogen I oxidase (CPP1O)
   Coproporphyrinogen I + NADP+ <=> Coproporphyrin I + NADPH + 5 H+  (chloroplast)

32. coproporphyrinogen III oxidase (CPP3O)
   Coproporphyrinogen III + 6 NADP+ <=> Coproporphyrin III + 6 NADPH  (chloroplast)

33. glutamate-1-semialdehyde aminotransferase (G1SAT), EC 5.4.3.8
   L-Glutamate 1-semialdehyde <=> 5-Amino-4-oxopentanoate + H+  (chloroplast)
   Genes: Cre03.g158000.t1.2

34. porphobilinogen synthase (PPBNGS), EC 4.2.1.24
   2 5-Amino-4-oxopentanoate + H+ => Porphobilinogen + 2 H2O  (chloroplast)
   Genes: Cre02.g091050.t1.2

35. porphobilinogen deaminase (PPBNGD), EC 2.5.1.61, 4.3.1.8
   4 Porphobilinogen + H2O <=> Hydroxymethylbilane + 4 Ammonium  (chloroplast)
   Genes: Cre16.g663900.t1.2 or Cre02.g113850.t1.1

36. uroporphyrinogen I synthase (UPP1S)
   Hydroxymethylbilane => Uroporphyrinogen I + H2O  (chloroplast)

37. uroporphyrinogen I reductase (UPP1R)
   Uroporphyrinogen I + NADPH <=> Uroporphyrin I + NADP+ + 7 H+  (chloroplast)

38. uroporphyrinogen decarboxylase (uroporphyrinogen I) (UPPDC2), EC 4.1.1.37
   Uroporphyrinogen I + 4 H+ => Coproporphyrinogen I + 4 CO2  (chloroplast)
   Genes: Cre11.g467700.t1.1 or (Cre02.g073700.t1.2 or Cre02.g073700.t2.1) or Cre02.g076300.t1.1

39. uroporphyrinogen III synthase (UPP3S), EC 4.2.1.75
   Hydroxymethylbilane => Uroporphyrinogen III + H2O  (chloroplast)
   Genes: Cre09.g409100.t1.2

40. uroporphyrinogen III oxidase (UPP3O)
   Uroporphyrinogen III + NADP+ <=> Uroporphyrin III + 5 H+ + NADPH  (chloroplast)

41. uroporphyrinogen methyltransferase (UPP3MT), EC 2.1.1.107
   2 S-Adenosyl-L-methionine + Uroporphyrinogen III => 2 S-Adenosyl-L-homocysteine + dihydrosirohydrochlorin + 2 H+  (chloroplast)
   Genes: Cre09.g396401.t1.1 or Cre12.g538650.t1.1

42. precorrin 2 dehydrogenase (PC2D)
   dihydrosirohydrochlorin + NADP+ + H+ <=> Sirohydrochlorin + NADPH  (chloroplast)

43. sirohydrochlorin ferrochelatase (SHCHF), EC 4.99.1.4
   Fe2+ + Sirohydrochlorin => Siroheme  (chloroplast)
   Genes: Cre04.g214100.t1.2

44. uroporphyrinogen decarboxylase (uroporphyrinogen III) (UPPDC1), EC 4.1.1.37
   Uroporphyrinogen III + 4 H+ => Coproporphyrinogen III + 4 CO2  (chloroplast)
   Genes: Cre11.g467700.t1.1 or (Cre02.g073700.t1.2 or Cre02.g073700.t2.1) or Cre02.g076300.t1.1

45. coproporphyrinogen III oxidase (O2 required) (CPPPGO), EC 1.3.3.3
   Coproporphyrinogen III + 2 O2 + 2 H+ => Protoporphyrinogen IX + 2 CO2 + 2 Hydrogen peroxide  (chloroplast)
   Genes: Cre02.g085450.t1.2 or Cre02.g092600.t1.2

46. protoporphyrinogen IX oxidase (PPPGO), EC 1.3.3.4
   Protoporphyrinogen IX + 3 O2 => Protoporphyrin IX + 3 Hydrogen peroxide  (chloroplast)
   Genes: Cre09.g396300.t1.2

47. ferrochelatase (FCLT), EC 4.99.1.1
   Protoporphyrin IX + Fe2+ => Protoheme  (chloroplast)
   Genes: Cre07.g339750.t1.2 or Cre07.g339750.t2.1

48. heme c ligase (chloroplast) (HEMELh), EC 4.4.1.17
   Apocytochrome c + Protoheme <=> Cytochrome c  (chloroplast)
   Genes: Cre12.g525700.t1.2 or Cre16.g690050.t1.2

49. heme oxygenase, chloroplast (HOXGh)
   3 H+ + 3 NADPH + 3 O2 + Protoheme => Biliverdin + Carbon monoxide + Fe2+ + 3 H2O + 3 NADP+  (chloroplast)
   Genes: Cre10.g423500.t1.2

50. biliverdin reductase (nad(p)h) (BILIRED), EC 1.3.1.24
   Biliverdin + NADPH + H+ => Bilirubin + NADP+  (chloroplast)
   Genes: Cre06.g300700.t1.1

51. (3Z)-phycocyanobilin:ferredoxin oxidoreductase (PCBOR)
   Biliverdin + 2 Reduced ferredoxin => (2R,3Z)-phycocyanobilin + 2 Oxidized ferredoxin  (chloroplast)
   Genes: Cre13.g587100.t1.2

52. ferroxidase (FERO), EC 1.16.3.1
   O2 + 4 Fe2+ + 4 H+ => 4 Fe3+ + 2 H2O  (chloroplast)
   Genes: Cre12.g531200.t1.1 or Cre09.g393150.t1.2

53. apoferritin Fe3-loading reaction (spontaneous) (APOFETNs)
   Apoferritin + Fe3+ => Transferrin[Fe(III)]2  (chloroplast)
   Genes: Cre13.g574500.t1.1 and Cre09.g387800.t1.2

54. transferrin[Fe(II)]2:NAD+ oxidoreductase (TFENFEOR), EC 1.16.1.2
   Transferrin[Fe(III)]2 + NADH + H+ <=> Transferrin[Fe(II)]2 + NAD+  (chloroplast)
   Genes: Cre04.g227400.t1.2

55. release of Fe(II) from transferrin (FE2TFENR)
   Transferrin[Fe(II)]2 => Apotransferrin + Fe2+  (chloroplast)
   Genes: Cre13.g574500.t1.1 and Cre09.g387800.t1.2

56. coproporphyrinogen-III:S-adenosyl-L-methionine oxidoreductase(decarboxylating) (CPPPGOR)
   Coproporphyrinogen III + 2 S-Adenosyl-L-methionine => Protoporphyrinogen IX + 2 CO2 + 2 L-Methionine + 2 5'-Deoxyadenosine  (chloroplast)
   Genes: Cre03.g171461.t1.1

57. glutamyl-tRNA reductase (GLUTRR), EC 1.2.1.70
   L-Glutamyl-tRNA(Glu) + NADPH + 2 H+ => L-Glutamate 1-semialdehyde + tRNA(Glu) + NADP+  (chloroplast)
   Genes: Cre07.g342150.t1.2

58. glutamyl-tRNA synthetase (GLUTRS), EC 6.1.1, 6.1.1.17, 6.1.1.24
   tRNA(Glu) + L-Glutamate + ATP => L-Glutamyl-tRNA(Glu) + Diphosphate + AMP + H+  (chloroplast)